Path2Models BMID000000141393: Polycyclic aromatic hydrocarbon degradation
Organism: Acidobacterium capsulatum (strain ATCC 51196 / DSM 11244 / JCM 7670)
1 reaction.
The model assigns no subsystems; reactions are grouped by the KEGG pathway of their KEGG reaction, so a group may be only a fragment of its pathway. Arrows are two-way because the pipeline did not curate directions.

- 2 H(+) + 3-carboxy-cis,cis-muconate(3-) <=> 3,4-dihydroxybenzoate + dioxygen in the intracellular. Protocatechuate:oxygen 3,4-oxidoreductase (decyclizing) (EC 1.13.11.3), no gene assigned. KEGG R01631.